EMBL GEMs Oligella urethralis DSM 7531: Energy Metabolism
Organism: Oligella urethralis DSM 7531
3 reactions and 2 genes.
The model file names no subsystems; reactions are grouped by the subsystem or pathway that their identifiers have in BiGG, VMH, KEGG or MetaCyc, so a group may be only a fragment of its pathway.

1. NADH dehydrogenase (NADHDH)
   3 H+ [cytosol] + NADH [cytosol] + Ubiquinone [cytosol] → NAD+ [cytosol] + 2 H+ [extracellular space] + Ubiquinol [cytosol]
   Genes: nuoF

2. Cytochrome b Cytochrome c electron transfer (CYTBCYTC)
   Ferrocytochrome c C42H53FeN8O6S2 + Ferricytochrome c ⇌ Ferricytochrome b + Ferrocytochrome C  (cytosol)
   Genes: DYH35_RS08815

3. Cytochrome b Menaquinone oxidoreductase (CYTBMQOR2pp)
   Menaquinol 8 [cytosol] + 2 Ferricytochrome b [cytosol] → Menaquinone 8 [cytosol] + 2 H+ [periplasm] + 2 Ferrocytochrome c C42H53FeN8O6S2 [cytosol]

Genes: DYH35_RS08815, nuoF